One subsystem of Path2Models BMID000000142209, a genome-scale metabolic model of Shimwellia blattae (strain ATCC 29907 / DSM 4481 / JCM 1650 / NBRC 105725 / CDC 9005-74): 22 reactions and 21 genes.
The model assigns no subsystems; reactions are grouped by the KEGG pathway of their KEGG reaction, so a group may be only a fragment of its pathway. Arrows are two-way because the pipeline did not curate directions.

1. Succinate-semialdehyde:NADP+ oxidoreductase, EC 1.2.1.16, 1.2.1.79
   2 H(+) + succinate(2-) + NADPH <-> 4-oxobutanoate + H2O + NADP(+)  (intracellular)
   Genes: EBL_c19330 or EBL_c30560
   KEGG R00714

2. 5-carboxymethyl-2-hydroxymuconic-semialdehyde:NADP+ oxidoreductase, EC 1.1.1.312, 1.2.1.45
   H(+) + H(+) + (3E)-5-oxopent-3-ene-1,2,5-tricarboxylate + NADPH <-> 5-Carboxymethyl-2-hydroxymuconic semialdehyde + H2O + NADP(+)  (intracellular)
   Genes: EBL_c33970
   KEGG R04419

3. 3,4-Dihydroxyphenylacetate:oxygen 2,3-oxidoreductase (decyclizing), EC 1.13.11.15
   H(+) + 5-Carboxymethyl-2-hydroxymuconic semialdehyde <-> dioxygen + (3,4-dihydroxyphenyl)acetate  (intracellular)
   Genes: EBL_c33980
   KEGG R03303

4. 4-hydroxyphenylacetate,NADH:oxygen oxidoreductase (3-hydroxylating), EC 1.14.14.9
   H2O + (3,4-dihydroxyphenyl)acetate + NAD(+) <-> H(+) + NADH(2-) + dioxygen + 4-hydroxyphenylacetate  (intracellular)
   Genes: EBL_c34040 or EBL_c34050
   KEGG R02698

5. Succinate-semialdehyde:NAD+ oxidoreductase, EC 1.2.1.16, 1.2.1.24
   2 H(+) + NADH(2-) + succinate(2-) <-> 4-oxobutanoate + H2O + NAD(+)  (intracellular)
   Genes: EBL_c19330 or EBL_c30560
   KEGG R00713

6. 3,4-dihydroxyphenylethyleneglycol:NAD+ oxidoreductase, EC 1.1.1.1
   3,4-dihydroxyphenylethyleneglycol + NAD(+) <-> H(+) + NADH(2-) + 3,4-dihydroxymandelaldehyde  (intracellular)
   Genes: EBL_c18990 or EBL_c20350 or EBL_c29570
   KEGG R04880

7. 3-Hydroxyphenylacetate,NADH:oxygen oxidoreductase (3-hydroxylating), EC 1.14.14.9
   H2O + (3,4-dihydroxyphenyl)acetate + NAD(+) <-> H(+) + NADH(2-) + 3-hydroxyphenylacetate + dioxygen  (intracellular)
   Genes: EBL_c34040 or EBL_c34050
   KEGG R03299

8. 5-carboxymethyl-2-hydroxymuconic-semialdehyde:NAD+ oxidoreductase, EC 1.1.1.312, 1.2.1.45, 1.2.1.60
   2 H(+) + NADH(2-) + (3E)-5-oxopent-3-ene-1,2,5-tricarboxylate <-> 5-Carboxymethyl-2-hydroxymuconic semialdehyde + H2O + NAD(+)  (intracellular)
   Genes: EBL_c33970
   KEGG R04418

9. Gentisate:oxygen 1,2-oxidoreductase (decyclizing), EC 1.13.11.4
   H(+) + 3-maleylpyruvate <-> dioxygen + 2,5-dihydroxybenzoate  (intracellular)
   Genes: EBL_c13660 or EBL_c27860
   KEGG R02656

10. Tyramine:oxygen oxidoreductase(deaminating)(flavin-containing), EC 1.4.3.21, 1.4.3.22, 1.4.3.4, 1.4.3.6, 1.4.9.2
   H2O + dioxygen + tyramine <-> NH4(+) + hydrogen peroxide + (4-hydroxyphenyl)acetaldehyde  (intracellular)
   Genes: EBL_c16540
   KEGG R02382

11. 4-(2-Aminoethyl)-1,2-benzenediol:oxygen oxidoreductase(deaminating)(flavin-containing), EC 1.4.3.21, 1.4.3.4, 1.4.3.6, 1.4.9.2
   H2O + dopamine + dioxygen <-> 3,4-dihydroxyphenylacetaldehyde + NH4(+) + hydrogen peroxide  (intracellular)
   Genes: EBL_c16540
   KEGG R04300

12. L-Tyrosine:oxygen oxidoreductase (deaminating), EC 1.4.3.2
   H(+) + H2O + dioxygen + L-tyrosine zwitterion <-> H(+) + NH4(+) + 3-(4-hydroxyphenyl)pyruvate + hydrogen peroxide  (intracellular)
   Genes: EBL_c14640 or EBL_c36610
   KEGG R00729

13. L-tyrosine:2-oxoglutarate aminotransferase, EC 2.6.1.1, 2.6.1.5, 2.6.1.57, 2.6.1.9
   2-oxoglutarate + L-tyrosine zwitterion <-> 3-(4-hydroxyphenyl)pyruvate + L-glutamate  (intracellular)
   Genes: EBL_c14640 or EBL_c36610
   KEGG R00734

14. L-tyrosine:pyruvate aminotransferase, EC 2.6.1.58
   pyruvate + L-tyrosine zwitterion <-> 3-(4-hydroxyphenyl)pyruvate + L-alanine zwitterion  (intracellular)
   Genes: EBL_c14640 or EBL_c36610
   KEGG R09254

15. 4-hydroxy-2-oxo-heptandioate succinate semialdehyde-lyase (pyruvate-forming), EC 4.1.2.-, 4.1.2.n4
   4-oxobutanoate + pyruvate <-> 4-hydroxy-2-ketopimelate  (intracellular)
   Genes: EBL_c34010
   KEGG R01645, R01647

16. R04895, EC 4.2.1.-
   2-oxohept-3-enedioate + H2O <-> 4-hydroxy-2-ketopimelate  (intracellular)
   Genes: EBL_c34000
   KEGG R04895, R06897

17. R04131, EC 4.2.1.-
   H2O + 2-Oxohept-3-enedioate <-> 4-hydroxy-2-ketopimelate  (intracellular)
   Genes: EBL_c34000
   KEGG R04131, R04132

18. 3-Maleylpyruvate cis-trans-isomerase, EC 5.2.1.2, 5.2.1.4
   3-maleylpyruvate <-> 3-fumarylpyruvate  (intracellular)
   Genes: EBL_c13680
   KEGG R03868

19. 3-fumarylpyruvate fumarylhydrolase, EC 3.7.1.-, 3.7.1.20, 3.7.1.5
   H2O + 3-fumarylpyruvate <-> H(+) + pyruvate + fumarate(2-)  (intracellular)
   Genes: EBL_c13670
   KEGG R01085

20. 5-Carboxymethyl-2-hydroxymuconate delta2,delta4-2-oxo,delta3-isomerase, EC 5.3.3.10
   (3E)-5-oxopent-3-ene-1,2,5-tricarboxylate <-> 5-Carboxy-2-oxohept-3-enedioate  (intracellular)
   Genes: EBL_c33990
   KEGG R04379

21. 5-oxopent-3-ene-1,2,5-tricarboxylate carboxy-lyase, EC 4.1.1.68
   H(+) + 5-Carboxy-2-oxohept-3-enedioate <-> CO(2) + 2-oxohept-3-enedioate  (intracellular)
   Genes: EBL_c33950 or EBL_c33960
   KEGG R04380

22. R04134, EC 5.3.3.-
   2-oxohept-3-enedioate <-> 2-Oxohept-3-enedioate  (intracellular)
   Genes: EBL_c33950 or EBL_c33960
   KEGG R04134

Genes: EBL_c19330, EBL_c30560, EBL_c18990, EBL_c20350, EBL_c29570, EBL_c13680, EBL_c13660, EBL_c27860, EBL_c33980, EBL_c34040, EBL_c34050, EBL_c33990, EBL_c33950, EBL_c33960, EBL_c34000, EBL_c34010, EBL_c33970, EBL_c16540, EBL_c14640, EBL_c36610, EBL_c13670

Subsystem: Tyrosine metabolism